# Cardiolipin Biosynthesis CL(8:0/i-12:0/a-15:0/a-25:0) (SMP0429259)

Organism: Mus musculus
Category: Metabolite Pathway / Metabolic

## Summary
Cardiolipin (CL) is an important component of the inner mitochondrial membrane where it constitutes about 20% of the total lipid composition. It is essential for the optimal function of numerous enzymes that are involved in mitochondrial energy metabolism (Wikipedia). Cardiolipin biosynthesis occurs mainly in the mitochondria, but there also exists an alternative synthesis route for CDP-diacylglycerol that takes place in the endoplasmic reticulum. This second route may supplement this pathway. All membrane-localized enzymes are coloured dark green in the image. First, dihydroxyacetone phosphate (or glycerone phosphate) from glycolysis is used by the cytosolic enzyme glycerol-3-phosphate dehydrogenase [NAD(+)] to synthesize sn-glycerol 3-phosphate. Second, the mitochondrial outer membrane enzyme glycerol-3-phosphate acyltransferase esterifies an acyl-group to the sn-1 position of sn-glycerol 3-phosphate to form 1-acyl-sn-glycerol 3-phosphate (lysophosphatidic acid or LPA). Third, the enzyme 1-acyl-sn-glycerol-3-phosphate acyltransferase converts LPA into phosphatidic acid (PA or 1,2-diacyl-sn-glycerol 3-phosphate) by esterifying an acyl-group to the sn-2 position of the glycerol backbone. PA is then transferred to the inner mitochondrial membrane to continue cardiolipin synthesis. Fourth, magnesium-dependent phosphatidate cytidylyltransferase catalyzes the conversion of PA into CDP-diacylglycerol. Fifth, CDP-diacylglycerol--glycerol-3-phosphate 3-phosphatidyltransferase synthesizes phosphatidylglycerophosphate (PGP). Sixth, phosphatidylglycerophosphatase and protein-tyrosine phosphatase dephosphorylates PGP to form phosphatidylglycerol (PG). Last, cardiolipin synthase catalyzes the synthesis of cardiolipin by transferring a phosphatidyl group from a second CDP-diacylglycerol to PG. It requires a divalent metal cation cofactor.

## Reactions among these elements
1. Dihydroxyacetone phosphate + NADH => Glycerol 3-phosphate + NAD; enzyme: Glycerol-3-phosphate dehydrogenase [NAD(+)], cytoplasmic (Gpd1)
2. Octanoyl-CoA + Glycerol 3-phosphate => Coenzyme A + LysoPA(8:0/0:0); enzyme: Glycerol-3-phosphate acyltransferase (Gpam)
3. LysoPA(8:0/0:0) + Isododecanoyl-CoA => Coenzyme A + PA(8:0/i-12:0); enzyme: 1-Acyl-sn-glycerol-3-phosphate acyltransferase epsilon

## Proteins
Glycerol-3-phosphate dehydrogenase [NAD(+)], cytoplasmic (Gpd1, P13707); Glycerol-3-phosphate dehydrogenase [NAD(+)], cytoplasmic (Gpd1, Q5DTS5); 1-Acyl-sn-glycerol-3-phosphate acyltransferase epsilon (Agpat5, Q9D1E8); 1-acyl-sn-glycerol-3-phosphate acyltransferase epsilon (Agpat5, Q8CGN6); Phosphatidate cytidylyltransferase 2 (Cds2, Q99L43); Phosphatidate cytidylyltransferase 2 (Cds2, Q6NSU1); CDP-diacylglycerol--glycerol-3-phosphate 3-phosphatidyltransferase, mitochondrial (Pgs1, Q8BHF7); CDP-diacylglycerol--glycerol-3-phosphate 3-phosphatidyltransferase, mitochondrial (Pgs1, Q8R4R7); Phosphatidylglycerophosphatase and protein-tyrosine phosphatase 1 (Ptpmt1, Q66GT5); Phosphatidylglycerophosphatase and protein-tyrosine phosphatase 1 (Ptpmt1, Q9D622); Glycerol-3-phosphate acyltransferase; Cardiolipin synthase

## Genes in the diagram
Gpam, Crls1

## Metabolites
CDP-DG(a-15:0/a-25:0); Coenzyme A; Cytidine monophosphate; Cytidine triphosphate; Dihydroxyacetone phosphate; Glycerol 3-phosphate; Hydrogen Ion; Isododecanoyl-CoA; LysoPA(8:0/0:0); NAD; NADH; Octanoyl-CoA; PA(8:0/i-12:0); PG(16:0/16:0); Phosphate; Pyrophosphate; Water

## References
PMID 3027100, PMID 3755721, PMID 3015943, PMID 1721057, PMID 16682971, PMID 16141072